Histidine metabolism in an organism or community that the file does not name
Subsystem of Tepidimicrobiaceae_MAG_11_testmultiplegenomes (TheMEMOLab/SalmonMicrobialGenomeAtlas_SMGA), a genome-scale metabolic model of an organism or community that the file does not name. It holds 3 reactions and 3 genes.

1. Histidase
   L-histidine → Ammonium + Urocanate  (cytosol)
   Genes: Tepidimicrobiaceae_MAG_11__testmultiplegenomes.RAST.CDS.1808

2. Urocanase, EC 4.2.1.49
   Water + Urocanate → 4-Imidazolone-5-propanoate  (cytosol)
   Genes: Tepidimicrobiaceae_MAG_11__testmultiplegenomes.RAST.CDS.1807

3. Imidazolonepropionase, EC 3.5.2, 3.5.2.7
   4-Imidazolone-5-propanoate + Water → N-Formimidoyl-L-glutamate + proton  (cytosol)
   Genes: Tepidimicrobiaceae_MAG_11__testmultiplegenomes.RAST.CDS.1439